Nucleotide Metabolism in an organism or community that the file does not name
Subsystem of GCF_002221705.2 (pascalaldo/bigg_models_data), a genome-scale metabolic model of an organism or community that the file does not name. It holds 43 reactions and 14 genes.
The model file names no subsystems; reactions are grouped by the subsystem or pathway that their identifiers have in BiGG, VMH, KEGG or MetaCyc, so a group may be only a fragment of its pathway.

- AMP + Inorganic triphosphate <=> ADP + Diphosphate in the cytosol. Adenylate kinase (Inorganic triphosphate) (EC 2.7.4.3), encoded by CLOINNGCF_002221705_12040. MetaNetX MNXR95451.
- AMP + Inorganic triphosphate <=> ADP + Diphosphate in the cytosol. Adenylate kinase (Inorganic triphosphate), encoded by CLOINNGCF_002221705_12040.
- 5-amino-1-(5-phospho-D-ribosyl)imidazole + ATP + Bicarbonate => 5-amino-1-(5-phospho-D-ribosyl)imidazole-4-carboxylate + ADP + H+ + Phosphate in the cytosol. NCAIR synthetase and NCAIR mutase, encoded by CLOINNGCF_002221705_16120.
- Cytidine + DTTP <=> CMP + DTDP + H+ in the cytosol. DTTP cytidine 5'-phosphotransferase, encoded by CLOINNGCF_002221705_02935.
- DTTP + NAD+ <=> DTDP + NADP+ + H+ in the cytosol. NAD kinase dTTP, encoded by CLOINNGCF_002221705_15795.
- CMP + H2O + H+ => Ammonium + UMP in the cytosol. CMP deaminase (EC 3.5.4.12), encoded by CLOINNGCF_002221705_10435. MetaNetX MNXR96803.
- ATP + Ammonium + UTP => ADP + CTP + 2 H+ + Phosphate in the cytosol. CTP synthase  NH3 (EC 6.3.4.2), encoded by CLOINNGCF_002221705_04990. Rhea 16597, 16598; KEGG R00571; MetaNetX MNXR96944.
- ATP + Cytidine => ADP + CMP + H+ in the cytosol. Cytidine kinase (ATP), encoded by CLOINNGCF_002221705_02935.
- Cytidine + GTP => CMP + GDP + H+ in the cytosol. Cytidine kinase (GTP), encoded by CLOINNGCF_002221705_02935.
- Cytidine + DGTP <=> CMP + DGDP + H+ in the cytosol. Cytidylate kinase (dCMP,dGTP), encoded by CLOINNGCF_002221705_02935.
- Cytidine + DATP => CMP + DADP + H+ in the cytosol. DATP cytidine 5'-phosphotransferase, encoded by CLOINNGCF_002221705_02935.
- DATP + Uridine => DADP + UMP + H+ in the cytosol. DATP uridine 5'-phosphotransferase, encoded by CLOINNGCF_002221705_02935.
- Cytidine + DCTP => CMP + DCDP + H+ in the cytosol. DCTP cytidine 5'-phosphotransferase, encoded by CLOINNGCF_002221705_02935.
- DGTP + Uridine => DGDP + UMP + H+ in the cytosol. DGTP uridine 5'-phosphotransferase, encoded by CLOINNGCF_002221705_02935.
- (S)-Dihydroorotate + NAD+ => H+ + NADH + Orotate in the cytosol. Dihydoorotic acid dehydrogenase NAD, encoded by CLOINNGCF_002221705_02415 and CLOINNGCF_002221705_02420.
- ATP + Deoxyribose => 2-Deoxy-D-ribose 5-phosphate + ADP + H+ in the cytosol. Deoxyribokinase, encoded by CLOINNGCF_002221705_13420.
- DTTP + Uridine => DTDP + UMP + H+ in the cytosol. DTTP uridine 5'-phosphotransferase, encoded by CLOINNGCF_002221705_02935.
- Cytidine + DUTP => CMP + DUDP + H+ in the cytosol. DUTP cytidine 5'-phosphotransferase, encoded by CLOINNGCF_002221705_02935.
- Deoxyuridine + Phosphate <=> 2-Deoxy-D-ribose 1-phosphate + Uracil in the cytosol. Deoxyuridine phosphorylase, encoded by CLOINNGCF_002221705_00705 or CLOINNGCF_002221705_05350.
- Deoxyadenosine + Phosphate <=> 2-Deoxy-D-ribose 1-phosphate + Adenine in the cytosol. Purine-nucleoside phosphorylase (Deoxyadenosine), encoded by CLOINNGCF_002221705_00705.
- Deoxyguanosine + Phosphate <=> 2-Deoxy-D-ribose 1-phosphate + Guanine in the cytosol. Purine-nucleoside phosphorylase (Deoxyguanosine), encoded by CLOINNGCF_002221705_00705.
- Deoxyinosine + Phosphate <=> 2-Deoxy-D-ribose 1-phosphate + Hypoxanthine in the cytosol. Purine-nucleoside phosphorylase (Deoxyinosine), encoded by CLOINNGCF_002221705_00705.
- Inosine + Phosphate <=> Hypoxanthine + Alpha-D-Ribose 1-phosphate in the cytosol. Purine-nucleoside phosphorylase (Inosine), encoded by CLOINNGCF_002221705_00705.
- Adenosine + Phosphate <=> Adenine + Alpha-D-Ribose 1-phosphate in the cytosol. Purine-nucleoside phosphorylase (Adenosine), encoded by CLOINNGCF_002221705_00705.
- Phosphate + Xanthosine <=> Alpha-D-Ribose 1-phosphate + Xanthine in the cytosol. Purine-nucleoside phosphorylase (Xanthosine), encoded by CLOINNGCF_002221705_00705.
- Cytidine + Phosphate <=> Cytosine + Alpha-D-Ribose 1-phosphate in the cytosol. Pyrimidine-nucleoside phosphorylase (cytosine), encoded by CLOINNGCF_002221705_05350.
- DUTP + Uridine => DUDP + UMP + H+ in the cytosol. DUTP uridine 5'-phosphotransferase, encoded by CLOINNGCF_002221705_02935.
- 5-Methylcytosine + H2O + H+ => Ammonium + Thymine in the cytosol. 5-Methylcytosine aminohydrolase (EC 3.5.4.1), encoded by CLOINNGCF_002221705_15760. Rhea 30759, 30760; KEGG R01411; MetaNetX MNXR101425.
- DITP(4-) + H2O => DIMP C10H12N4O7P + Diphosphate + H+ in the cytosol. Nucleoside triphosphate pyrophosphorylase (ditp), encoded by CLOINNGCF_002221705_07270.
- H2O + XTP => Diphosphate + Xanthosine 5'-phosphate + H+ in the cytosol. Nucleoside triphosphate pyrophosphorylase (xtp), encoded by CLOINNGCF_002221705_07270.
- DGTP + H2O => DGMP + Diphosphate + H+ in the cytosol. Nucleoside triphosphate pyrophosphorylase (dgtp), encoded by CLOINNGCF_002221705_07270.
- GTP + H2O => GMP + Diphosphate + H+ in the cytosol. Nucleoside triphosphate pyrophosphorylase (gtp), encoded by CLOINNGCF_002221705_07270.
- H2O + UTP => Diphosphate + UMP + H+ in the cytosol. Nucleoside triphosphate pyrophosphorylase (utp), encoded by CLOINNGCF_002221705_07270.
- H2O + ITP => IMP + Diphosphate + H+ in the cytosol. Nucleoside triphosphate pyrophosphorylase (itp), encoded by CLOINNGCF_002221705_07270.
- Guanosine + Phosphate => Guanine + Alpha-D-Ribose 1-phosphate in the cytosol. Purine-nucleoside phosphorylase (Guanosine), encoded by CLOINNGCF_002221705_00705.
- Phosphate + Uridine => Alpha-D-Ribose 1-phosphate + Uracil in the cytosol. Pyrimidine-nucleoside phosphorylase (uracil), encoded by CLOINNGCF_002221705_05350.
- Cytidine + UTP => CMP + UDP + H+ in the cytosol. UTP cytidine 5'-phosphotransferase, encoded by CLOINNGCF_002221705_02935.
- DCTP + Uridine => DCDP + UMP + H+ in the cytosol. DCTP uridine 5'-phosphotransferase, encoded by CLOINNGCF_002221705_02935.
- Uridine + UTP => UDP + UMP + H+ in the cytosol. UTP uridine 5'-phosphotransferase, encoded by CLOINNGCF_002221705_02935.
- ATP + Uridine => ADP + UMP + H+ in the cytosol. Uridine kinase (ATP:Uridine), encoded by CLOINNGCF_002221705_02935.
- GTP + Uridine => GDP + UMP + H+ in the cytosol. Uridine kinase (GTP:Uridine), encoded by CLOINNGCF_002221705_02935.
- ITP + Uridine => IDP + UMP + H+ in the cytosol. Uridine kinase (ITP:Uridine), encoded by CLOINNGCF_002221705_02935.
- Cytidine + ITP => CMP + IDP + H+ in the cytosol. ITP cytidine 5'-phosphotransferase, encoded by CLOINNGCF_002221705_04900.

Genes: CLOINNGCF_002221705_12040, CLOINNGCF_002221705_16120, CLOINNGCF_002221705_02935, CLOINNGCF_002221705_10435, CLOINNGCF_002221705_04990, CLOINNGCF_002221705_02415, CLOINNGCF_002221705_02420, CLOINNGCF_002221705_13420, CLOINNGCF_002221705_00705, CLOINNGCF_002221705_05350, CLOINNGCF_002221705_15760, CLOINNGCF_002221705_15795, CLOINNGCF_002221705_07270, CLOINNGCF_002221705_04900